Transport in Parvibaculum lavamentivorans DS-1
Subsystem of KBase model GCF_000017565.1, a genome-scale metabolic model of Parvibaculum lavamentivorans DS-1. It holds 28 reactions and 38 genes.
The model file names no subsystems; reactions are grouped by the subsystem or pathway that their identifiers have in BiGG, VMH, KEGG or MetaCyc, so a group may be only a fragment of its pathway.

- H+ [extracellular space] + Fumarate [extracellular space] ⇌ H+ [cytosol] + Fumarate [cytosol]. Transport of dicarboxylates, extracellular (EC 2.A.56.-.-), encoded by PLAV_RS05930.
- Succinate [extracellular space] + H+ [extracellular space] ⇌ Succinate [cytosol] + H+ [cytosol]. Transport of succinate, extracellular (EC 2.A.56.-.-), encoded by PLAV_RS05930.
- H2O [cytosol] + ATP [cytosol] + Pb [cytosol] → ADP [cytosol] + Phosphate [cytosol] + H+ [cytosol] + Pb [extracellular space]. Lead (Pb+2) ABC transporter, encoded by PLAV_RS17220 and PLAV_RS17110 and PLAV_RS17145 and PLAV_RS01785 and PLAV_RS01960.
- PPi [cytosol] + H+ [cytosol] → PPi [extracellular space] + H+ [extracellular space]. phosphate ABC transporter permease protein, encoded by PLAV_RS04575.
- NH3 [extracellular space] ⇌ NH3 [cytosol]. Ammonia transport via diffusion, encoded by PLAV_RS06625 and PLAV_RS06610 and PLAV_RS06615 and PLAV_RS18805.
- 0.5 O2 [cytosol] + 2.5 H+ [cytosol] + Ubiquinol-8 [cytosol] → H2O [cytosol] + 2.5 H+ [extracellular space] + Ubiquinone-8 [cytosol]. cytochrome oxidase bo3 (ubiquinol-8: 2.5 protons), encoded by (PLAV_RS03040 and PLAV_RS03035) or PLAV_RS07265 or (PLAV_RS11365 and PLAV_RS11370).
- H+ [extracellular space] + Palmitate [extracellular space] ⇌ H+ [cytosol] + Palmitate [cytosol]. Hexadecanoate transport via proton symport, encoded by PLAV_RS15725.
- H2O [cytosol] + ATP [cytosol] + Vitamin B12r [extracellular space] → ADP [cytosol] + Phosphate [cytosol] + H+ [cytosol] + Vitamin B12r [cytosol]. ATP phosphohydrolase (vitamin B12-importing) (EC 3.6.3.33), encoded by PLAV_RS02585 and PLAV_RS02590 and PLAV_RS02595.
- Phosphate [cytosol] + H+ [cytosol] → Phosphate [extracellular space] + H+ [extracellular space]. Inorganic phosphate transporter (EC 2.A.20.-.-), encoded by PLAV_RS04575.
- Zn2+ [cytosol] + H+ [extracellular space] + K+ [extracellular space] ⇌ Zn2+ [extracellular space] + H+ [cytosol] + K+ [cytosol]. ZN2t4, encoded by PLAV_RS17205 and PLAV_RS12510.
- H+ [cytosol] + Na+ [extracellular space] ⇌ H+ [extracellular space] + Na+ [cytosol]. Proton sodium antiport, encoded by (PLAV_RS04330 and PLAV_RS14810) or PLAV_RS02540 or PLAV_RS02540.
- H+ [extracellular space] + Myristic acid [extracellular space] ⇌ H+ [cytosol] + Myristic acid [cytosol]. Tetradecanoate transport via proton symport, encoded by PLAV_RS15725.
- Co2+ [cytosol] ⇌ Co2+ [extracellular space]. cobalt transport in/out via permease (no H+), encoded by PLAV_RS12595.
- Cl- [cytosol] ⇌ Cl- [extracellular space]. chlorideion transport out via diffusion, encoded by PLAV_RS12345.
- H2O [cytosol] + ATP [cytosol] + Nitrate [extracellular space] → ADP [cytosol] + Phosphate [cytosol] + H+ [cytosol] + Nitrate [cytosol]. nitrate-transporting ATPase (EC 3.6.3.26, 7.3.2.e), encoded by PLAV_RS04540.
- H+ [extracellular space] + K+ [extracellular space] + Cd2+ [cytosol] ⇌ H+ [cytosol] + K+ [cytosol] + Cd2+ [extracellular space]. cadminum transport out via antiport, encoded by PLAV_RS17205 and PLAV_RS12510.
- H+ [extracellular space] + HYXN [extracellular space] ⇌ H+ [cytosol] + HYXN [cytosol]. Hypoxanthine ion-coupled transport, encoded by PLAV_RS16305.
- Sulfate [extracellular space] + H+ [extracellular space] ⇌ Sulfate [cytosol] + H+ [cytosol]. sulfate transport in via proton symport (EC 2.A.53.-.-), encoded by PLAV_RS08445.
- 0.5 O2 [cytosol] + 6 H+ [cytosol] + 2 Cytochrome c2+ [cytosol] ⇌ H2O [cytosol] + 4 H+ [extracellular space] + 2 Cytochrome c3+ [cytosol]. cytochrome-c oxidase (H+/e- = 2) (EC 1.9.3.1), encoded by PLAV_RS03425 and PLAV_RS03405 and PLAV_RS02880 and PLAV_RS02875 and PLAV_RS03410.
- O2 [extracellular space] ⇌ O2 [cytosol]. O2 transport via diffusion, no gene assigned.
- H2O [cytosol] + ATP [cytosol] + Vitamin B12 [extracellular space] → ADP [cytosol] + Phosphate [cytosol] + H+ [cytosol] + Vitamin B12 [cytosol]. Vitamin ABC transport, encoded by PLAV_RS02595 and PLAV_RS02585 and PLAV_RS02590.
- H+ [extracellular space] + Choline [extracellular space] ⇌ H+ [cytosol] + Choline [cytosol]. choline transport via proton symport, encoded by PLAV_RS02145 and PLAV_RS13195.
- H+ [extracellular space] + ocdca [extracellular space] ⇌ H+ [cytosol] + ocdca [cytosol]. Octadecanoate transport via proton symport, encoded by PLAV_RS15725.
- CO2 [extracellular space] ⇌ CO2 [cytosol]. CO2 transporter via diffusion, no gene assigned.
- H2O [cytosol] + ATP [cytosol] + Cu2+ [extracellular space] → ADP [cytosol] + Phosphate [cytosol] + Cu2+ [cytosol] + H+ [cytosol]. Copper transport via ABC system, encoded by PLAV_RS17220 and PLAV_RS17145 and PLAV_RS07730 and PLAV_RS17110 and PLAV_RS01785 and PLAV_RS01960.
- H2O [cytosol] + ATP [cytosol] + Cu2+ [cytosol] → ADP [cytosol] + Phosphate [cytosol] + Cu2+ [extracellular space] + H+ [cytosol]. Copper-transporting ATPase (EC 3.6.3.-, 3.6.3.4, 3.A.3.-.-), encoded by PLAV_RS17220 and PLAV_RS07730 and PLAV_RS17110 and PLAV_RS17145 and PLAV_RS01785 and PLAV_RS01960.
- H2O [cytosol] + ATP [cytosol] + Mg [extracellular space] → ADP [cytosol] + Phosphate [cytosol] + H+ [cytosol] + Mg [cytosol]. Mg2+-importing ATPase (EC 3.6.3.2, 7.2.2.m), no gene assigned.
- Mg [cytosol] ⇌ Mg [extracellular space]. magnesium transport in/out via permease (no H+) (EC 1.A.35.-.-), encoded by PLAV_RS12595.